One subsystem of L_lactis_3A (DriesClose/Validation-PaRMMoSaHN), a genome-scale metabolic model of an organism or community that the file does not name: 3 reactions and 1 gene.

reaction | equation | compartment | EC | gene rule | PMID
L-Leucine:2-oxoglutarate aminotransferase | 2-Oxoglutarate + L-Leucine <-> L-Glutamate + 4MOP | cytosol | 2.6.1.42 | EABAIN_06920 | -
L-Valine:2-oxoglutarate aminotransferase | 2-Oxoglutarate + L-Valine <-> L-Glutamate + 3-Methyl-2-oxobutanoate | cytosol | 2.6.1.42 | EABAIN_06920 | -
L-Isoleucine:2-oxoglutarate aminotransferase | 2-Oxoglutarate + L-Isoleucine <-> L-Glutamate + 3MOP | cytosol | 2.6.1.42 | EABAIN_06920 | -

Subsystem: L-valine degradation III (oxidative Stickland reaction)